Transport, Outer Membrane in an organism or community that the file does not name
Subsystem of GCF_003149285.1 (pascalaldo/bigg_models_data), a genome-scale metabolic model of an organism or community that the file does not name. It holds 14 reactions.
The model file names no subsystems; reactions are grouped by the subsystem or pathway that their identifiers have in BiGG, VMH, KEGG or MetaCyc, so a group may be only a fragment of its pathway.

1. Co transport via diffusion (extracellular to periplasm)
   Carbon monoxide [extracellular space] <-> Carbon monoxide [periplasm]
   Genes: none (spontaneous)

Boundary reactions, extracellular space, both ways: (2R,4S)-2-methyl-2,3,3,4-tetrahydroxytetrahydrofuran; Beta alanylL alanine; Beta alanyl beta alanine; Beta alanylL glycine; Beta alanylL leucine; Beta Alaninamide; L-Carnosine; Guanine.

Boundary reactions, periplasm, leaves the system: Cellulose (n=4 repeating units).

Boundary reactions, periplasm, both ways: Flavin adenine dinucleotide oxidized; FMN C17H19N4O9P; 3 hydroxydecanoic acid; 3 Hydroxy 4Z decenic acid.